Lactobacillus plantarum strain Nizo2494 (Tjmoutinho/Lactobacillus): superpathway of chorismate metabolism
Organism: Lactiplantibacillus plantarum
3 reactions and 2 genes.
The model file names no subsystems; reactions are grouped by the subsystem or pathway that their identifiers have in BiGG, VMH, KEGG or MetaCyc, so a group may be only a fragment of its pathway.

1. GTP 7,8-8,9-dihydrolase (rxn00299_c), EC 3.5.4.16
   H2O + GTP => Formate + H+ + 7,8-Dihydroneopterin 3'-triphosphate  (cytosol)
   Genes: 1590_._205_._peg_._2826 or 1590_._205_._peg_._1821

2. 1,4-dihydroxy-2-naphthoate octaprenyltransferase (rxn08333_c), EC 2.5.1.74
   1-4-Dihydroxy-2-naphthoate + Farnesylfarnesylgeraniol => CO2 + PPi + 2-Demethylmenaquinol 8  (cytosol)

3. S-adenosylmethione:2-demthylmenaquinole methyltransferase (menaquinone 8) (rxn08130_c), EC 2.1.1.163
   S-Adenosyl-L-methionine + 2-Demethylmenaquinol 8 => S-Adenosyl-homocysteine + H+ + Menaquinol 8  (cytosol)

Genes: 1590_._205_._peg_._2826, 1590_._205_._peg_._1821